One subsystem of Path2Models BMID000000140278, a genome-scale metabolic model of Anaplasma centrale (strain Israel): 22 reactions and 18 genes.
The model assigns no subsystems; reactions are grouped by the KEGG pathway of their KEGG reaction, so a group may be only a fragment of its pathway. Arrows are two-way because the pipeline did not curate directions.

reaction | equation | compartment | EC | gene rule | PMID
oxalosuccinate carboxy-lyase (2-oxoglutarate-forming) | H(+) + oxalatosuccinate(3-) <-> CO(2) + 2-oxoglutarate | intracellular | 1.1.1.41, 1.1.1.42, 4.1.1.- | ACIS_00241 | -
R00621 | 2 H(+) + 2-oxoglutarate + Thiamine diphosphate <-> CO(2) + 3-Carboxy-1-hydroxypropyl-ThPP | intracellular | 1.2.4.2 | ACIS_00895 or ACIS_00275 or ACIS_00543 or ACIS_01074 | -
R03316 | [Dihydrolipoyllysine-residue succinyltransferase] S-succinyldihydrolipoyllysine + Thiamine diphosphate <-> 3-Carboxy-1-hydroxypropyl-ThPP + Enzyme N6-(lipoyl)lysine | intracellular | 1.2.4.2 | ACIS_00895 or ACIS_00275 or ACIS_00543 or ACIS_01074 | -
R03270 | H(+) + [Dihydrolipoyllysine-residue acetyltransferase] S-acetyldihydrolipoyllysine + Thiamine diphosphate <-> 2-Hydroxyethyl-ThPP + Enzyme N6-(lipoyl)lysine | intracellular | 1.2.4.1 | ACIS_01167 or ACIS_01197 or ACIS_00204 or ACIS_00543 or ACIS_01074 | -
pyruvate:thiamin diphosphate acetaldehydetransferase (decarboxylating) | H(+) + H(+) + pyruvate + Thiamine diphosphate <-> CO(2) + 2-Hydroxyethyl-ThPP | intracellular | 1.2.4.1, 2.2.1.6, 4.1.1.1 | ACIS_01167 or ACIS_01197 or ACIS_00204 or ACIS_00543 or ACIS_01074 | -
pyruvate:ferredoxin 2-oxidoreductase (CoA-acetylating) | H(+) + CO(2) + reduced ferredoxin + acetyl-CoA(4-) <-> CoA + oxidized ferredoxin + pyruvate | intracellular | 1.2.7.-, 1.2.7.1 | ACIS_00204 or ACIS_00543 or ACIS_01074 or ACIS_01167 or ACIS_01197 | -
2-oxoglutarate:ferredoxin oxidoreductase (decarboxylating) | 2 H(+) + CO(2) + 2 reduced ferredoxin + succinyl-CoA(5-) <-> CoA + 2 oxidized ferredoxin + 2-oxoglutarate | intracellular | 1.2.7.3 | ACIS_00275 or ACIS_00543 or ACIS_00895 or ACIS_01074 | -
Isocitrate:NAD+ oxidoreductase (decarboxylating) | NAD(+) + isocitrate(3-) <-> NADH(2-) + CO(2) + 2-oxoglutarate | intracellular | 1.1.1.286, 1.1.1.41 | ACIS_00241 | -
enzyme N6-(dihydrolipoyl)lysine:NAD+ oxidoreductase | H(+) + NADH(2-) + Enzyme N6-(lipoyl)lysine <-> dihydrolipoylprotein + NAD(+) | intracellular | 1.8.1.4 | ACIS_00543 or ACIS_01074 or ACIS_00275 or ACIS_00895 or ACIS_00204 or ACIS_01167 or ACIS_01197 | -
acetyl-CoA:enzyme N6-(dihydrolipoyl)lysine S-acetyltransferase | dihydrolipoylprotein + acetyl-CoA(4-) <-> CoA + [Dihydrolipoyllysine-residue acetyltransferase] S-acetyldihydrolipoyllysine | intracellular | 2.3.1.12 | ACIS_00204 or ACIS_00543 or ACIS_01074 or ACIS_01167 or ACIS_01197 | -
succinyl-CoA:enzyme N6-(dihydrolipoyl)lysine S-succinyltransferase | dihydrolipoylprotein + succinyl-CoA(5-) <-> CoA + [Dihydrolipoyllysine-residue succinyltransferase] S-succinyldihydrolipoyllysine | intracellular | 2.3.1.61 | ACIS_00275 or ACIS_00543 or ACIS_00895 or ACIS_01074 | -
(S)-malate:NAD+ oxidoreductase | H(+) + NADH(2-) + oxaloacetate <-> NAD(+) + (S)-malate | intracellular | 1.1.1.299, 1.1.1.37, 1.1.1.38 | ACIS_00745 | -
(S)-malate hydro-lyase (fumarate-forming) | H2O + fumarate(2-) <-> (S)-malate | intracellular | 4.2.1.2 | ACIS_00402 | -
Isocitrate:NADP+ oxidoreductase | H(+) + oxalatosuccinate(3-) + NADPH <-> NADP(+) + isocitrate(3-) | intracellular | 1.1.1.42 | ACIS_00241 | -
isocitrate hydro-lyase (cis-aconitate-forming) | H2O + cis-aconitate(3-) <-> isocitrate(3-) | intracellular | 4.2.1.3 | ACIS_00321 | -
citrate hydro-lyase (cis-aconitate-forming) | H2O + cis-aconitate(3-) <-> citrate | intracellular | 4.2.1.3, 4.2.1.4 | ACIS_00321 | -
acetyl-CoA:oxaloacetate C-acetyltransferase (thioester-hydrolysing) | H2O + acetyl-CoA(4-) + oxaloacetate <-> H(+) + CoA + citrate | intracellular | 2.3.3.1, 2.3.3.3, 4.1.3.7 | ACIS_00209 | -
acetyl-CoA:oxaloacetate C-acetyltransferase [(pro-S)-carboxymethyl-forming, ADP-phosphorylating] | CoA + citrate + ATP <-> acetyl-CoA(4-) + oxaloacetate + ADP + phosphate | intracellular | 2.3.3.8, 4.1.3.6 | ACIS_00209 | -
Succinate:CoA ligase (ADP-forming) | ADP + phosphate + succinyl-CoA(5-) <-> CoA + succinate(2-) + ATP | intracellular | 6.2.1.4, 6.2.1.5 | ACIS_01060 or ACIS_01062 | -
Succinate:CoA ligase (GDP-forming) | H(+) + CoA + succinate(2-) + GTP <-> GDP(2-) + phosphate + succinyl-CoA(5-) | intracellular | 6.2.1.4 | ACIS_01060 or ACIS_01062 | -
Succinate:CoA ligase (IDP-forming) | H(+) + phosphate + IDP + succinyl-CoA(5-) <-> CoA + succinate(2-) + ITP(3-) | intracellular | 6.2.1.4 | ACIS_01060 or ACIS_01062 | -
Succinate:ubiquinone oxidoreductase | succinate(2-) + Ubiquinone <-> Ubiquinol + fumarate(2-) | intracellular | 1.3.5.1 | ACIS_01004 or ACIS_01005 or ACIS_01107 or ACIS_01108 | -

Genes: ACIS_01167, ACIS_01197, ACIS_00204, ACIS_00543, ACIS_01074, ACIS_00275, ACIS_00895, ACIS_01060, ACIS_01062, ACIS_00241, ACIS_00402, ACIS_00321, ACIS_00209, ACIS_00745, ACIS_01004, ACIS_01005, ACIS_01107, ACIS_01108

Subsystem: Citrate cycle (TCA cycle)